Pathway: Glycerophospholipid metabolism - Brucella abortus bv. 2 86/8/59
KEGG pathway babo00564
Organism: Brucella abortus bv. 2 86/8/59 (Prokaryotes > Bacteria > Alphaproteobacteria > Brucella)
Derived from the reference map by orthology, which does not show that the pathway is active here.
Class: Metabolism > Lipid metabolism

[Phosphatidylcholine (PC) biosynthesis, PE => PC (module M00091, complete in this genome)]
(1) Phosphatidylethanolamine => Phosphatidyl-N-methylethanolamine. S-Adenosyl-L-methionine + Phosphatidylethanolamine <=> S-Adenosyl-L-homocysteine + Phosphatidyl-N-methylethanolamine (R02056, EC 2.1.1.17). Catalysed by phosphatidylethanolamine/phosphatidyl-N-methylethanolamine N-methyltransferase: DK55_2061.
(2) Phosphatidyl-N-methylethanolamine => Phosphatidyl-N-dimethylethanolamine. S-Adenosyl-L-methionine + Phosphatidyl-N-methylethanolamine <=> S-Adenosyl-L-homocysteine + Phosphatidyl-N-dimethylethanolamine (R03424, EC 2.1.1.71). Catalysed by phosphatidylethanolamine/phosphatidyl-N-methylethanolamine N-methyltransferase: DK55_2061.
(3) Phosphatidyl-N-dimethylethanolamine => Phosphatidylcholine. S-Adenosyl-L-methionine + Phosphatidyl-N-dimethylethanolamine <=> S-Adenosyl-L-homocysteine + Phosphatidylcholine (R01320, EC 2.1.1.71). Catalysed by phosphatidylethanolamine/phosphatidyl-N-methylethanolamine N-methyltransferase: DK55_2061.

[Phosphatidylethanolamine (PE) biosynthesis, PA => PS => PE (module M00093, complete in this genome)]
(1) Phosphatidate => CDP-diacylglycerol. CTP + Phosphatidate <=> Diphosphate + CDP-diacylglycerol (R01799, EC 2.7.7.41). Catalysed by phosphatidate cytidylyltransferase: DK55_1161.
(2) CDP-diacylglycerol => Phosphatidylserine. CDP-diacylglycerol + L-Serine <=> CMP + Phosphatidylserine (R01800, EC 2.7.8.8). Catalysed by CDP-diacylglycerol---serine O-phosphatidyltransferase: pssA (DK55_479).
(3) Phosphatidylserine => Phosphatidylethanolamine. Phosphatidylserine <=> Phosphatidylethanolamine + CO2 (R02055, EC 4.1.1.65). Catalysed by phosphatidylserine decarboxylase: DK55_478.

[Further reactions]
  1,2-Diacyl-sn-glycerol => Phosphatidate. ATP + 1,2-Diacyl-sn-glycerol <=> ADP + Phosphatidate (R02240, EC 2.7.1.107). Catalysed by diacylglycerol kinase (ATP): DK55_1019.
  sn-Glycerol 3-phosphate <=> Glycerone phosphate. sn-Glycerol 3-phosphate + NAD+ <=> Glycerone phosphate + NADH + H+ (R00842, EC 1.1.1.94). Catalysed by glycerol-3-phosphate dehydrogenase (NAD(P)+): DK55_1833.
  1-Acyl-sn-glycerol 3-phosphate => Phosphatidate. Phosphatidate + CoA <=> 1-Acyl-sn-glycerol 3-phosphate + Acyl-CoA (R02241, EC 2.3.1.51). Catalysed by 1-acyl-sn-glycerol-3-phosphate acyltransferase: DK55_1930.
  sn-Glycerol 3-phosphate <=> Glycerone phosphate. sn-Glycerol 3-phosphate + NADP+ <=> Glycerone phosphate + NADPH + H+ (R00844, EC 1.1.1.94). Catalysed by glycerol-3-phosphate dehydrogenase (NAD(P)+): DK55_1833.
  sn-Glycerol 3-phosphate <=> Glycerone phosphate. sn-Glycerol 3-phosphate + FAD <=> Glycerone phosphate + FADH2 (R00848, EC 1.1.5.3). Catalysed by glycerol-3-phosphate dehydrogenase: DK55_213.
  sn-Glycerol 3-phosphate => 1-Acyl-sn-glycerol 3-phosphate. Acyl phosphate + sn-Glycerol 3-phosphate <=> 1-Acyl-sn-glycerol 3-phosphate + Orthophosphate (R12241, EC 2.3.1.275). Catalysed by acyl phosphate:glycerol-3-phosphate acyltransferase: plsY (DK55_2607).
  CDP-diacylglycerol => Phosphatidylglycerophosphate. CDP-diacylglycerol + sn-Glycerol 3-phosphate <=> CMP + Phosphatidylglycerophosphate (R01801, EC 2.7.8.5). Catalysed by CDP-diacylglycerol---glycerol-3-phosphate 3-phosphatidyltransferase: pgsA (DK55_718).
  Phosphatidylglycerol => Cardiolipin. 2 Phosphatidylglycerol <=> Cardiolipin + Glycerol (R07390, EC 2.7.8.-). Catalysed by cardiolipin synthase A/B: cls (DK55_2962).
  CDP-diacylglycerol => Phosphatidylcholine. CDP-diacylglycerol + Choline <=> CMP + Phosphatidylcholine (R05794, EC 2.7.8.24). Catalysed by phosphatidylcholine synthase: pcs (DK55_2636).

[Other genes on the map]
  DK55_3154: alpha/beta hydrolase fold family protein [K01048; EC 3.1.1.5]

[Modules complete in this genome]
  Phosphatidylcholine (PC) biosynthesis, PE => PC (M00091)
  Phosphatidylethanolamine (PE) biosynthesis, PA => PS => PE (M00093)
